Path2Models BMID000000141513: Folate biosynthesis
Organism: Thermomonospora curvata (strain ATCC 19995 / DSM 43183 / JCM 3096 / NCIMB 10081)
19 reactions and 20 genes.
The model assigns no subsystems; reactions are grouped by the KEGG pathway of their KEGG reaction, so a group may be only a fragment of its pathway. Arrows are two-way because the pipeline did not curate directions.

- chorismate(2-) + L-glutamine zwitterion <-> 4-amino-4-deoxychorismate(1-) + L-glutamate in the intracellular. chorismate:L-glutamine aminotransferase (EC 2.6.1.85), encoded by Tcur_0062 or Tcur_2045.
- H(+) + pyruvate + 4-aminobenzoate <-> 4-amino-4-deoxychorismate(1-) in the intracellular. 4-amino-4-deoxychorismate pyruvate-lyase (EC 4.1.3.38), encoded by MetaCyc_GHHD_2181_MONOMER.
- Tetrahydrofolyl-[Glu](n) + ATP + L-glutamate <-> Tetrahydrofolyl-[Glu](n) + ADP + phosphate in the intracellular. Tetrahydrofolyl-[Glu](n):L-glutamate gamma-ligase (ADP-forming) (EC 6.3.2.17), encoded by Tcur_1536.
- ATP + (6S)-5,6,7,8-tetrahydrofolate + L-glutamate <-> a tetrahydrofolate-glutamate + ADP + phosphate in the intracellular. Tetrahydrofolate:L-glutamate gamma-ligase (ADP-forming) (EC 6.3.2.17), encoded by Tcur_1536.
- H(+) + dihydrofolate(2-) + ADP + phosphate <-> ATP + L-glutamate + 7,8-dihydropteroate in the intracellular. 7,8-dihydropteroate:L-glutamate ligase (ADP-forming) (EC 6.3.2.12, 6.3.2.17), encoded by Tcur_1536 or MetaCyc_GHHD_1562_MONOMER.
- 2-Amino-4-hydroxy-6-hydroxymethyl-7,8-dihydropteridine diphosphate + 4-aminobenzoate <-> diphosphate(3-) + 7,8-dihydropteroate in the intracellular. 2-amino-4-hydroxy-6-hydroxymethyl-7,8-dihydropteridine-diphosphate:4-aminobenzoate 2-amino-4-hydroxydihydropteridine-6-methenyltransferase (EC 2.5.1.15), encoded by Tcur_2621 or Tcur_4503 or MetaCyc_GHHD_2670_MONOMER or MetaCyc_GHHD_4573_MONOMER.
- H2O + 7,8-dihydropteroate <-> 4-aminobenzoate + 2-amino-6-(hydroxymethyl)-7,8-dihydropteridin-4-ol in the intracellular. 2-amino-4-hydroxy-6-hydroxymethyl-7,8-dihydropteridine:4-aminobenzoate 2-amino-4-hydroxydihydropteridine-6-methenyltransferase (EC 2.5.1.15), encoded by Tcur_2621 or Tcur_4503.
- H(+) + 2-Amino-4-hydroxy-6-hydroxymethyl-7,8-dihydropteridine diphosphate + AMP <-> ATP + 2-amino-6-(hydroxymethyl)-7,8-dihydropteridin-4-ol in the intracellular. ATP:2-amino-4-hydroxy-6-hydroxymethyl-7,8-dihydropteridine 6'-pyrophosphotransferase (EC 2.7.6.3), encoded by Tcur_4500 or MetaCyc_GHHD_4570_MONOMER.
- 7,8-dihydroneopterin <-> glycolaldehyde + 2-amino-6-(hydroxymethyl)-7,8-dihydropteridin-4-ol in the intracellular. 2-amino-4-hydroxy-6-(D-erythro-1,2,3-trihydroxypropyl)-7,8-dihydropteridine glycolaldehyde-lyase (EC 4.1.2.25), encoded by Tcur_4501 or MetaCyc_GHHD_4571_MONOMER.
- H2O + GTP <-> diphosphate(3-) + cyclic pyranopterin monophosphate hydrate in the intracellular. GTP 8,9-lyase (cyclic pyranopterin monophosphate-forming) (EC 4.1.99.18), encoded by Tcur_0913 or Tcur_2266.
- cyclic pyranopterin monophosphate hydrate + 2 a sulfur acceptor <-> Molybdopterin in the intracellular. R09395, encoded by Tcur_3728.
- H2O + 7,8-dihydroneopterin 3'-triphosphate(4-) <-> H(+) + diphosphate(3-) + 7,8-dihydroneopterin 3'-phosphate(2-) in the intracellular. R04638 (EC 3.6.1.-, 3.6.1.n4), no gene assigned.
- phosphate + 7,8-dihydroneopterin <-> 7,8-dihydroneopterin 3'-phosphate(2-) + H2O in the intracellular. R04621 (EC 3.6.1.-), no gene assigned.
- H(+) + H2O + 7,8-dihydroneopterin 3'-triphosphate(4-) <-> 2,5-Diamino-6-(5'-triphosphoryl-3',4'-trihydroxy-2'-oxopentyl)- amino-4-oxopyrimidine in the intracellular. 2-Amino-4-hydroxy-6-(erythro-1,2,3-trihydroxypropyl) dihydropteridine triphosphate hydrolase (EC 3.5.4.16), encoded by Tcur_4504.
- H(+) + triaminopyrimidine triphosphate <-> 2,5-Diamino-6-(5'-triphosphoryl-3',4'-trihydroxy-2'-oxopentyl)- amino-4-oxopyrimidine in the intracellular. 2,5-Diaminopyrimidine nucleoside triphosphate mutase (EC 3.5.4.16), encoded by Tcur_4504.
- H(+) + H2O + GTP <-> Formamidopyrimidine nucleoside triphosphate in the intracellular. GTP 8,9-hydrolase (EC 3.5.4.16), encoded by Tcur_4504.
- H2O + Formamidopyrimidine nucleoside triphosphate <-> 2 H(+) + formate + triaminopyrimidine triphosphate in the intracellular. formamidopyrimidine nucleoside triphosphate amidohydrolase (EC 3.5.4.16), encoded by Tcur_4504.
- 3 H2O + 7,8-dihydroneopterin 3'-triphosphate(4-) <-> 2 H(+) + 3 phosphate + 7,8-dihydroneopterin in the intracellular. 2-Amino-4-hydroxy-6-(erythro-1,2,3-trihydroxypropyl) dihydropteridine triphosphate phosphohydrolase (alkaline optimum) (EC 3.1.3.1), encoded by Tcur_1769 or Tcur_2888 or Tcur_4231.
- H(+) + dihydrofolate(2-) + NADPH <-> NADP(+) + (6S)-5,6,7,8-tetrahydrofolate in the intracellular. 5,6,7,8-tetrahydrofolate:NADP+ oxidoreductase (EC 1.5.1.3), no gene assigned.